One subsystem of Path2Models BMID000000142783, a genome-scale metabolic model of Listeria monocytogenes SLCC2755: 2 reactions and 3 genes.
The model assigns no subsystems; reactions are grouped by the KEGG pathway of their KEGG reaction, so a group may be only a fragment of its pathway. Arrows are two-way because the pipeline did not curate directions.

1. Benzoyl phosphate phosphohydrolase, EC 3.6.1.7
   H2O + Benzoyl phosphate <-> 2 H(+) + benzoate + phosphate  (intracellular)
   Genes: LMOSLCC2755_1384
   KEGG R01421

2. Acylamide aminohydrolase, EC 3.5.1.13, 3.5.1.4, 3.5.5.1
   H2O + benzamide <-> NH4(+) + benzoate  (intracellular)
   Genes: LMOSLCC2755_0847 or LMOSLCC2755_2616
   KEGG R05590

Genes: LMOSLCC2755_1384, LMOSLCC2755_0847, LMOSLCC2755_2616

Subsystem: Aminobenzoate degradation